Drug metabolism - other enzymes in [Clostridium] sp. CAG:575 (metagenomic species pangenome msp_1198)
Subsystem of Gut microbiome atlas model msp_1198, a genome-scale metabolic model of [Clostridium] sp. CAG:575 (metagenomic species pangenome msp_1198). It holds 8 reactions.
The model file names no subsystems; reactions are grouped by the subsystem or pathway that their identifiers have in BiGG, VMH, KEGG or MetaCyc, so a group may be only a fragment of its pathway.

- NH3 + Doxifluridine => H2O + H+ + 5'-Deoxy-5-fluorocytidine in the cytosol. 5'-deoxy-5-fluorocytidine aminohydrolase (EC 3.5.4.5), no gene assigned.
- Ribose 1-phosphate + 5-FU <=> Phosphate + H+ + 5-Fluorouridine in the cytosol. 5-fluorouridine:phosphate alpha-D-ribosyltransferase (EC 2.4.2.3), no gene assigned.
- ATP + 5-Fluorouridine <=> ADP + 5-Fluorouridine monophosphate in the cytosol. ATP:5-fluorouridine 5'-phosphotransferase (EC 2.7.1.48), no gene assigned.
- PRPP + Mercaptopurine <=> PPi + 6-Thioinosine 5'-monophosphate in the cytosol. 6-thioinosine 5'-monophosphate:diphosphate (EC 2.4.2.8), no gene assigned.
- H2O + NAD + 6-Thioinosine 5'-monophosphate <=> NADH + H+ + 6-Thioxanthine 5'-monophosphate in the cytosol. 6-thioinosine 5'-monophosphate:NAD+ oxidoreductase (EC 1.1.1.205), no gene assigned.
- PRPP + 6-Methylmercaptopurine => PPi + 6-Methylthioinosine-5'-monophosphate in the cytosol. 6-methylthiopurine 5'-monophosphate ribonucleotide:diphosphate (EC 2.4.2.8), no gene assigned.
- PRPP + Thioguanine <=> PPi + 6-Thioguanosine monophosphate in the cytosol. 6-thioguanosine monophosphate:diphosphate (EC 2.4.2.8), no gene assigned.
- PPi + AMP + L-Glutamate + H+ + 6-Thioguanosine monophosphate => H2O + ATP + L-Glutamine + 6-Thioxanthine 5'-monophosphate in the cytosol. 6-thioxanthine 5'-monophosphate:L-glutamine amido-ligase (EC 6.3.5.2), no gene assigned.